1798542.0 (lanl/friendlyNets): Porphyrin and chlorophyll metabolism
Organism: Candidatus Kerfeldbacteria bacterium RIFCSPHIGHO2_12_FULL_48_17
16 reactions and 3 genes.
The model file names no subsystems; reactions are grouped by the subsystem or pathway that their identifiers have in BiGG, VMH, KEGG or MetaCyc, so a group may be only a fragment of its pathway.

- Cob(I)yrinate diamide + ATP + H+ -> Triphosphate + Adenosyl cobyrinate diamide in the cytosol. ATP:cob(I)yrinic acid-a,c-diamide Cobeta-adenosyltransferase (EC 2.5.1.17), encoded by OGY83697.1 or OGY83726.1.
- tRNA-Glu + ATP + L-Glutamate -> L-Glutamyl-tRNA-Glu + PPi + AMP + H+ in the cytosol. L-Glutamate:tRNA(Glu) ligase (AMP-forming) (EC 6.1.1.17, 6.1.1.24), encoded by OGY81684.1 or OGY81684.1.
- Cobinamide + ATP + H+ -> Adenosyl cobinamide + Triphosphate in the cytosol. ATP:cobinamide Cobeta-adenosyltransferase (EC 2.5.1.17), encoded by OGY83726.1 or OGY83697.1.
- ATP + Adenosyl cobinamide -> Adenosyl cobinamide phosphate + ADP + H+ in the cytosol. Adenosyl cobinamide kinase (EC 2.7.1.156), no gene assigned.
- GTP + Adenosyl cobinamide phosphate -> Adenosylcobinamide-GDP + PPi + H+ in the cytosol. Adenosyl cobinamide phosphate guanyltransferase (EC 2.7.7.62), no gene assigned.
- alpha-Ribazole + Adenosylcobinamide-GDP -> H+ + GMP + Calomide in the cytosol. Adenosylcobalamin 5'-phosphate synthase (EC 2.7.8.26), no gene assigned.
- ATP + Cbl -> Calomide + Triphosphate in the cytosol. ATP:cob(I)alamin Co-beta-adenosyltransferase (EC 2.5.1.17), encoded by OGY83726.1 or OGY83697.1.
- 2 5-Aminolevulinate -> 2 H2O + H+ + Porphobilinogen in the cytosol. 5-aminolevulinate hydro-lyase (adding 5-aminolevulinate and cyclizing; porphobilinogen-forming) (EC 4.2.1.24), no gene assigned.
- 4 Porphobilinogen + H2O -> Hydroxymethylbilane + 4 NH3 in the cytosol. porphobilinogen:(4-[2-carboxyethyl]-3-[carboxymethyl]pyrrol-2-yl)methyltransferase (hydrolysing) (EC 2.5.1.61, 4.3.1.8), no gene assigned.
- Hydroxymethylbilane -> UroporphyrinogenIII + H2O in the cytosol. Hydroxymethylbilane hydro-lyase(cyclizing) (EC 4.2.1.75), no gene assigned.
- 2 S-Adenosyl-L-methionine + UroporphyrinogenIII -> 2 S-Adenosyl-homocysteine + H+ + Precorrin 2 in the cytosol. S-Adenosyl-L-methionine:uroporphyrin-III C-methyltransferase (EC 2.1.1.107), no gene assigned.
- Precorrin 2 + NAD -> Sirohydrochlorin + NADH + 2 H+ in the cytosol. S-Adenosyl-L-methionine:uroporphyrin-III C-methyltransferase (EC 1.3.1.76), no gene assigned.
- Sirohydrochlorin + Fe2+ -> 2 H+ + Siroheme in the cytosol. S-Adenosyl-L-methionine:uroporphyrin-III C-methyltransferase (EC 4.99.1.4), no gene assigned.
- Nicotinate ribonucleotide + Dimethylbenzimidazole -> H+ + Niacin + alpha-Ribazole 5'-phosphate in the cytosol. Nicotinate-nucleotide:dimethylbenzimidazole phospho-D-ribosyltransferase (EC 2.4.2.21), no gene assigned.
- alpha-Ribazole 5'-phosphate + H2O -> alpha-Ribazole + Phosphate in the cytosol. alpha-ribazole 5-phosphate phosphatase (EC 3.1.3.73), no gene assigned.
- NAD + 7(1)-Hydroxychlorophyll a -> NADH + H+ + Chlorophyll b in the cytosol. 7(1)-hydroxychlorophyll-a:NAD+ oxidoreductase (EC 1.1.1.294), no gene assigned.

Genes: OGY83697.1, OGY83726.1, OGY81684.1